A KEGG organism pathway
Organism: Candidatus Endomicrobiellum trichonymphae Rs-D17 (Prokaryotes > Bacteria > Elusimicrobiota > Endomicrobiellum)
The steps and any description are KEGG's general ones. This genome's genes are matched to them by orthology.
Only part of this genome's gene assignments is listed here.

Genes:
* rpoA (RSTT_094): DNA-directed RNA polymerase alpha chain [K03040; EC 2.7.7.6]
* rpoC (RSTT_059): DNA-directed RNA polymerase beta chain [K03043; EC 2.7.7.6]
* rpoB (RSTT_060): DNA-directed RNA polymerase beta' chain [K03046; EC 2.7.7.6]

Name of this pathway: RNA polymerase - Candidatus Endomicrobiellum trichonymphae Rs-D17
KEGG pathway eti03020
Class: Genetic Information Processing > Transcription
